Pentose phosphate pathway in Limosilactobacillus reuteri TD1
Subsystem of Lactobacillus reuteri TD1 (Tjmoutinho/Lactobacillus), a genome-scale metabolic model of Limosilactobacillus reuteri TD1. It holds 14 reactions and 18 genes.
The model file names no subsystems; reactions are grouped by the subsystem or pathway that their identifiers have in BiGG, VMH, KEGG or MetaCyc, so a group may be only a fragment of its pathway.

1. ATP:D-ribose 5-phosphotransferase, EC 2.7.1.15
   ATP + D-Ribose <-> ADP + H+ + ribose-5-phosphate  (cytosol)
   Genes: 1358027_._3_._peg_._1377 or 1358027_._3_._peg_._418

2. ATP:D-ribose-5-phosphate diphosphotransferase, EC 2.7.6.1
   ATP + ribose-5-phosphate <-> AMP + H+ + PRPP  (cytosol)
   Genes: 1358027_._3_._peg_._226 or 1358027_._3_._peg_._634

3. D-Ribose 1,5-phosphomutase, EC 5.4.2.2, 5.4.2.7
   Ribose 1-phosphate <-> ribose-5-phosphate  (cytosol)
   Genes: (1358027_._3_._peg_._115 or 1358027_._3_._peg_._183) or 1358027_._3_._peg_._62

4. ATP:2-dehydro-3-deoxy-D-gluconate 6-phosphotransferase, EC 2.7.1.178, 2.7.1.45
   ATP + 2-keto-3-deoxygluconate <-> ADP + H+ + 2-Keto-3-deoxy-6-phosphogluconate  (cytosol)
   Genes: 1358027_._3_._peg_._1055 or 1358027_._3_._peg_._1361

5. 2-Deoxy-D-ribose 1-phosphate 1,5-phosphomutase, EC 5.4.2.7
   deoxyribose-1-phosphate <-> deoxyribose-5-phosphate  (cytosol)
   Genes: 1358027_._3_._peg_._115 or 1358027_._3_._peg_._183

6. 2-deoxy-D-ribose-5-phosphate acetaldehyde-lyase (D-glyceraldehyde-3-phosphate-forming), EC 4.1.2.4
   deoxyribose-5-phosphate <-> Acetaldehyde + Glyceraldehyde3-phosphate  (cytosol)
   Genes: 1358027_._3_._peg_._114

7. Sedoheptulose-7-phosphate:D-glyceraldehyde-3-phosphate glycolaldehyde transferase, EC 2.2.1.1
   Glyceraldehyde3-phosphate + Sedoheptulose7-phosphate -> ribose-5-phosphate + D-Xylulose5-phosphate  (cytosol)

8. D-Ribulose-5-phosphate 3-epimerase, EC 5.1.3.1
   D-Ribulose5-phosphate <-> D-Xylulose5-phosphate  (cytosol)
   Genes: 1358027_._3_._peg_._1250 or 1358027_._3_._peg_._1438

9. D-Xylulose 5-phosphate D-glyceraldehyde-3-phosphate-lyase (adding phosphate; acetyl-phosphate-forming), EC 4.1.2.22, 4.1.2.9
   Phosphate + D-Xylulose5-phosphate -> H2O + Glyceraldehyde3-phosphate + Acetylphosphate  (cytosol)
   Genes: 1358027_._3_._peg_._1774

10. Deoxyribokinase, EC 2.7.1.15
   ADP + H+ + deoxyribose-5-phosphate <-> ATP + Thyminose  (cytosol)
   Genes: 1358027_._3_._peg_._1377 or 1358027_._3_._peg_._418

11. ATP:D-Gluconate 6-phosphotransferase, EC 2.7.1.12
   ATP + GLCN <-> ADP + H+ + 6-Phospho-D-gluconate  (cytosol)
   Genes: (1358027_._3_._peg_._878 or 1358027_._3_._peg_._882) or (1358027_._3_._peg_._878 or 1358027_._3_._peg_._882)

12. 6-Phospho-D-gluconate:NADP+ 2-oxidoreductase (decarboxylating), EC 1.1.1.351, 1.1.1.44
   NADP + 6-Phospho-D-gluconate -> NADPH + CO2 + D-Ribulose5-phosphate  (cytosol)
   Genes: 1358027_._3_._peg_._1795

13. beta-D-Glucose-6-phosphate:NADP+ 1-oxoreductase, EC 1.1.1.49
   NADP + beta-D-Glucose 6-phosphate <-> NADPH + H+ + 6-phospho-D-glucono-1-5-lactone  (cytosol)
   Genes: 1358027_._3_._peg_._1794

14. 6-Phospho-D-glucono-1,5-lactone lactonohydrolase, EC 3.1.1.31
   H2O + 6-phospho-D-glucono-1-5-lactone -> H+ + 6-Phospho-D-gluconate  (cytosol)
   Genes: 1358027_._3_._peg_._602